# Integrated stress response (ISR) signaling pathway - Burkholderia thailandensis MSMB59
KEGG pathway btv04156
Organism: Burkholderia thailandensis MSMB59 (Prokaryotes > Bacteria > Betaproteobacteria > Burkholderia)
Projected from a reference pathway through KEGG orthologs, so not all of it need apply to this organism.
Only part of this genome's gene assignments is listed here.
Class: Cellular Processes > Cell growth and death

Genes
- dnaK (BTHA_1090): molecular chaperone DnaK [K04043]
- groL (BTHA_1224): chaperonin GroEL [K04077; EC 5.6.1.7]
- groL (BTHA_4182): chaperonin GroEL [K04077; EC 5.6.1.7]
- groL (BTHA_5521): chaperonin GroEL [K04077; EC 5.6.1.7]
- BTHA_2960: molecular chaperone HtpG [K04079]
- BTHA_3395: glutathione-specific gamma-glutamylcyclotransferase [K07232; EC 4.3.2.7]
- BTHA_1661: tRNA-Met [K14230]
- BTHA_2382: tRNA-Met [K14230]
- BTHA_3333: tRNA-Met [K14230]
- BTHA_4469: tRNA-Met [K14230]
